pentose phosphate pathway (non-oxidative branch) in Amedibacillus dolichus DSM 3991
Subsystem of Generated by homology with MetaCyc database (JunGeng/Microbiota-D3), a genome-scale metabolic model of Amedibacillus dolichus DSM 3991. It holds 4 reactions and 3 genes.

1. transketolase;D-fructose 6-phosphate:D-glyceraldehyde-3-phosphate glycolaldehydetransferase, EC 2.2.1.1
   D-erythrose 4-phosphate + D-xylulose 5-phosphate <=> beta-D-fructofuranose 6-phosphate + D-glyceraldehyde 3-phosphate  (system)
   Genes: WP_004797741.1

2. transketolase;sedoheptulose-7-phosphate:D-glyceraldehyde-3-phosphate glycoaldehyde transferase, EC 2.2.1.1
   Sedoheptulose7-phosphate + D-glyceraldehyde 3-phosphate <=> ribose-5-phosphate + D-xylulose 5-phosphate  (system)
   Genes: WP_004797741.1

3. ribose-5-phosphate isomerase;ribose-5-phosphate isomerase A;ribose 5-phosphate isomerase, EC 5.3.1.6
   ribose-5-phosphate <=> D-ribulose 5-phosphate  (system)
   Genes: rpiB [WP_040463072.1]

4. ribulose-phosphate 3-epimerase;ribulose phosphate 3-epimerase;pentose-5-phosphate 3-epimerase, EC 5.1.3.1
   D-ribulose 5-phosphate <=> D-xylulose 5-phosphate  (system)
   Genes: rpe [WP_004799857.1]